A KEGG organism pathway
Organism: Alteromonas mediterranea UM4b (Prokaryotes > Bacteria > other Gammaproteobacteria > Alteromonas)
The steps and any description are KEGG's general ones. This genome's genes are matched to them by orthology.

Reaction sequence 1:
1) L-Aspartate => 4-Phospho-L-aspartate. ATP + L-Aspartate <=> ADP + 4-Phospho-L-aspartate (R00480, EC 2.7.2.4). Catalysed by aspartate kinase: I636_03655; bifunctional aspartokinase / homoserine dehydrogenase 1: thrA (I636_14820).
2) 4-Phospho-L-aspartate => L-Aspartate 4-semialdehyde. L-Aspartate 4-semialdehyde + Orthophosphate + NADP+ <=> 4-Phospho-L-aspartate + NADPH + H+ (R02291, EC 1.2.1.11). Catalysed by aspartate-semialdehyde dehydrogenase: I636_07095, I636_12285.
3) L-Aspartate 4-semialdehyde => (2S,4S)-4-Hydroxy-2,3,4,5-tetrahydrodipicolinate. L-Aspartate 4-semialdehyde + Pyruvate <=> (2S,4S)-4-Hydroxy-2,3,4,5-tetrahydrodipicolinate + H2O (R10147, EC 4.3.3.7). Catalysed by 4-hydroxy-tetrahydrodipicolinate synthase: I636_10765.
4) (2S,4S)-4-Hydroxy-2,3,4,5-tetrahydrodipicolinate => 2,3,4,5-Tetrahydrodipicolinate. 2,3,4,5-Tetrahydrodipicolinate + NAD+ + H2O <=> (2S,4S)-4-Hydroxy-2,3,4,5-tetrahydrodipicolinate + NADH + H+ (R04198, EC 1.17.1.8). Catalysed by 4-hydroxy-tetrahydrodipicolinate reductase: I636_07610. Alternatively: 2,3,4,5-Tetrahydrodipicolinate + NADP+ + H2O <=> (2S,4S)-4-Hydroxy-2,3,4,5-tetrahydrodipicolinate + NADPH + H+ (R04199, EC 1.17.1.8). Catalysed by 4-hydroxy-tetrahydrodipicolinate reductase: I636_07610.
5) 2,3,4,5-Tetrahydrodipicolinate => N-Succinyl-2-L-amino-6-oxoheptanedioate. Succinyl-CoA + 2,3,4,5-Tetrahydrodipicolinate + H2O <=> CoA + N-Succinyl-2-L-amino-6-oxoheptanedioate (R04365, EC 2.3.1.117). Catalysed by 2,3,4,5-tetrahydropyridine-2,6-dicarboxylate N-succinyltransferase: dapD (I636_04810).
6) N-Succinyl-2-L-amino-6-oxoheptanedioate <=> N-Succinyl-LL-2,6-diaminoheptanedioate. N-Succinyl-LL-2,6-diaminoheptanedioate + 2-Oxoglutarate <=> N-Succinyl-2-L-amino-6-oxoheptanedioate + L-Glutamate (R04475, EC 2.6.1.17). Catalysed by acetylornithine/N-succinyldiaminopimelate aminotransferase: argD (I636_02265).
7) N-Succinyl-LL-2,6-diaminoheptanedioate => LL-2,6-Diaminoheptanedioate. N-Succinyl-LL-2,6-diaminoheptanedioate + H2O <=> Succinate + LL-2,6-Diaminoheptanedioate (R02734, EC 3.5.1.18). Catalysed by succinyl-diaminopimelate desuccinylase: I636_07955, I636_13240.
8) LL-2,6-Diaminoheptanedioate <=> meso-2,6-Diaminoheptanedioate (R02735, EC 5.1.1.7). Catalysed by diaminopimelate epimerase: dapF (I636_00970).
9) meso-2,6-Diaminoheptanedioate => L-Lysine. meso-2,6-Diaminoheptanedioate <=> L-Lysine + CO2 (R00451, EC 4.1.1.20). Catalysed by diaminopimelate decarboxylase: I636_00975.

Further reactions:
meso-2,6-Diaminoheptanedioate => UDP-N-acetylmuramoyl-L-alanyl-gamma-D-glutamyl-meso-2,6-diaminopimelate. ATP + UDP-N-acetylmuramoyl-L-alanyl-D-glutamate + meso-2,6-Diaminoheptanedioate <=> ADP + Orthophosphate + UDP-N-acetylmuramoyl-L-alanyl-gamma-D-glutamyl-meso-2,6-diaminopimelate (R02788, EC 6.3.2.13). Catalysed by UDP-N-acetylmuramoyl-L-alanyl-D-glutamate--2,6-diaminopimelate ligase: I636_14540.
UDP-N-acetylmuramoyl-L-alanyl-gamma-D-glutamyl-meso-2,6-diaminopimelate => UDP-N-acetylmuramoyl-L-alanyl-D-glutamyl-6-carboxy-L-lysyl-D-alanyl-D-alanine. ATP + UDP-N-acetylmuramoyl-L-alanyl-gamma-D-glutamyl-meso-2,6-diaminopimelate + D-Alanyl-D-alanine <=> ADP + Orthophosphate + UDP-N-acetylmuramoyl-L-alanyl-D-glutamyl-6-carboxy-L-lysyl-D-alanyl-D-alanine (R04617, EC 6.3.2.10). Catalysed by UDP-N-acetylmuramoyl-tripeptide--D-alanyl-D-alanine ligase: I636_14535.
L-Homoserine <=> L-Aspartate 4-semialdehyde. L-Homoserine + NAD+ <=> L-Aspartate 4-semialdehyde + NADH + H+ (R01773, EC 1.1.1.3). Catalysed by bifunctional aspartokinase / homoserine dehydrogenase 1: thrA.
L-Homoserine <=> L-Aspartate 4-semialdehyde. L-Homoserine + NADP+ <=> L-Aspartate 4-semialdehyde + NADPH + H+ (R01775, EC 1.1.1.3). Catalysed by bifunctional aspartokinase / homoserine dehydrogenase 1: thrA.

The pathway described above: Lysine biosynthesis - Alteromonas mediterranea UM4b
KEGG pathway amad00300
Class: Metabolism > Amino acid metabolism

Modules complete in this genome:
Lysine biosynthesis, succinyl-DAP pathway, aspartate => lysine (M00016)
